One subsystem of Path2Models BMID000000142431, a genome-scale metabolic model of Mycoplasma gallisepticum NC95_13295-2-2P: 1 reaction and 1 gene.
The model assigns no subsystems; reactions are grouped by the KEGG pathway of their KEGG reaction, so a group may be only a fragment of its pathway. Arrows are two-way because the pipeline did not curate directions.

1. D-Ribulose-5-phosphate 3-epimerase, EC 5.1.3.1
   D-xylulose 5-phosphate(2-) ⇌ D-ribulose 5-phosphate(2-)  (intracellular)
   Genes: HFMG95NCA_4879

Subsystem: Pentose and glucuronate interconversions